Pathway: Valine, leucine and isoleucine degradation - Limosilactobacillus reuteri I5007
KEGG pathway lrt00280
Organism: Limosilactobacillus reuteri I5007 (Prokaryotes > Bacteria > Bacilli > Limosilactobacillus)
Genes are placed on KEGG's reference pathway by orthology. The organism may not use every step.
Class: Metabolism > Amino acid metabolism

[Reactions]
Enzyme N6-(dihydrolipoyl)lysine => Enzyme N6-(lipoyl)lysine. Enzyme N6-(dihydrolipoyl)lysine + NAD+ <=> Enzyme N6-(lipoyl)lysine + NADH + H+ (R07618, EC 1.8.1.4). Catalysed by dihydrolipoyl dehydrogenase: LRI_1272.
Acetyl-CoA <=> Acetoacetyl-CoA. 2 Acetyl-CoA <=> CoA + Acetoacetyl-CoA (R00238, EC 2.3.1.9). Catalysed by acetyl-CoA C-acetyltransferase: LRI_0061.
Acetyl-CoA + Acetoacetyl-CoA => (S)-3-Hydroxy-3-methylglutaryl-CoA. (S)-3-Hydroxy-3-methylglutaryl-CoA + CoA <=> Acetyl-CoA + H2O + Acetoacetyl-CoA (R01978, EC 2.3.3.10). Catalysed by hydroxymethylglutaryl-CoA synthase: LRI_1231.
